# Fructose and mannose metabolism - Escherichia coli O7:K1 CE10
KEGG pathway eoc00051
Organism: Escherichia coli O7:K1 CE10 (Prokaryotes > Bacteria > Enterobacteria > Escherichia)
Derived from the reference map by orthology, which does not show that the pathway is active here.
Class: Metabolism > Carbohydrate metabolism

GDP-Man biosynthesis, Fru-6P => GDP-Man (module M01000, complete in this genome)
(1) D-Fructose 6-phosphate <=> D-Mannose 6-phosphate. D-Mannose 6-phosphate <=> D-Fructose 6-phosphate (R00772, EC 5.3.1.8). Catalysed by mannose-6-phosphate isomerase: manA (CE10_1885).
(2) D-Mannose 6-phosphate <=> D-Mannose 1-phosphate (R01818, EC 5.4.2.8). Catalysed by phosphomannomutase: cpsG1 (CE10_2346), cpsG2 (CE10_2365).
(3) D-Mannose 1-phosphate => GDP-mannose. GTP + D-Mannose 1-phosphate <=> Diphosphate + GDP-mannose (R00885, EC 2.7.7.13). Catalysed by mannose-1-phosphate guanylyltransferase: cpsB1 (CE10_2347), cpsB2 (CE10_2366).

GDP-L-Fuc biosynthesis, GDP-Man => GDP-L-Fuc (module M01016, complete in this genome)
(1) GDP-mannose => GDP-4-dehydro-6-deoxy-D-mannose. GDP-mannose <=> GDP-4-dehydro-6-deoxy-D-mannose + H2O (R00888, EC 4.2.1.47). Catalysed by GDPmannose 4,6-dehydratase: gmd (CE10_2370).
(2) GDP-4-dehydro-6-deoxy-D-mannose => GDP-L-fucose. GDP-L-fucose + NADP+ <=> GDP-4-dehydro-6-deoxy-D-mannose + NADPH + H+ (R05692, EC 1.1.1.271). Catalysed by GDP-L-fucose synthase: fcl (CE10_2369).

Further reactions
- D-Fructose => D-Fructose 6-phosphate. ATP + D-Fructose <=> ADP + D-Fructose 6-phosphate (R00760, EC 2.7.1.4). Catalysed by fructokinase: mak (CE10_0357), scrK (CE10_3195), CE10_4216.
- D-Fructose 6-phosphate => D-Fructose 1,6-bisphosphate. ATP + D-Fructose 6-phosphate <=> ADP + D-Fructose 1,6-bisphosphate (R00756, EC 2.7.1.11). Catalysed by 6-phosphofructokinase 1: pfkA (CE10_4584); 6-phosphofructokinase 2: pfkB (CE10_2002).
- D-Fructose 1,6-bisphosphate => D-Fructose 6-phosphate. D-Fructose 1,6-bisphosphate + H2O <=> D-Fructose 6-phosphate + Orthophosphate (R00762, EC 3.1.3.11). Catalysed by fructose-1,6-bisphosphatase II: yggF (CE10_3371), glpX (CE10_4593); fructose-1,6-bisphosphatase I: fbp (CE10_4976).
- D-Fructose 1,6-bisphosphate <=> D-Glyceraldehyde 3-phosphate. D-Fructose 1,6-bisphosphate <=> Glycerone phosphate + D-Glyceraldehyde 3-phosphate (R01068, EC 4.1.2.13). Catalysed by fructose-bisphosphate aldolase, class II: fbaA (CE10_3361), CE10_4217, CE10_4218; fructose-bisphosphate aldolase, class I: fbaB (CE10_2411).
- D-Glyceraldehyde 3-phosphate <=> Glycerone phosphate (R01015, EC 5.3.1.1). Catalysed by triosephosphate isomerase (TIM): tpiA (CE10_4587).
- D-Fructose 1-phosphate <=> Glycerone phosphate + D-Glyceraldehyde (R02568, EC 4.1.2.13). Catalysed by fructose-bisphosphate aldolase, class II: fbaA, CE10_4217, CE10_4218; fructose-bisphosphate aldolase, class I: fbaB.
- D-Fructose 1-phosphate => D-Fructose 1,6-bisphosphate. ATP + D-Fructose 1-phosphate <=> ADP + D-Fructose 1,6-bisphosphate (R13203, EC 2.7.1.56). Catalysed by 1-phosphofructokinase: fruK (CE10_2540).
- D-Fructose => D-Fructose 1-phosphate. Protein N(pi)-phospho-L-histidine + D-Fructose <=> Protein histidine + D-Fructose 1-phosphate (R03232, EC 2.7.1.202). Catalysed by fructose PTS system EIIA component: CE10_4221; fructose PTS system EIIB component: CE10_4220; fructose PTS system EIIBC or EIIC component: fruA (CE10_2539), CE10_4219.
- D-Mannose => D-Mannose 6-phosphate. Protein N(pi)-phospho-L-histidine + D-Mannose <=> Protein histidine + D-Mannose 6-phosphate (R02630, EC 2.7.1.191). Catalysed by mannose PTS system EIIAB component: manX (CE10_2100); mannose PTS system EIIC component: manY (CE10_2101); mannose PTS system EIID component: manZ (CE10_2102).
- 2-(alpha-D-Mannosyl)-3-phosphoglycerate => 2-O-(alpha-D-Mannosyl)-D-glycerate. 2-(alpha-D-Mannosyl)-3-phosphoglycerate + H2O <=> 2-O-(alpha-D-Mannosyl)-D-glycerate + Orthophosphate (R05790, EC 3.1.3.70). Catalysed by mannosyl-3-phosphoglycerate phosphatase: yedP (CE10_2235).
- L-Rhamnose <=> L-Rhamnulose (R02437, EC 5.3.1.14). Catalysed by L-rhamnose isomerase: rhaA (CE10_4570).
- L-Rhamnulose => L-Rhamnulose 1-phosphate. ATP + L-Rhamnulose <=> ADP + L-Rhamnulose 1-phosphate (R03014, EC 2.7.1.5). Catalysed by rhamnulokinase: rhaB (CE10_4571).
- L-Rhamnulose 1-phosphate => (S)-Lactaldehyde + Glycerone phosphate. L-Rhamnulose 1-phosphate <=> Glycerone phosphate + (S)-Lactaldehyde (R02263, EC 4.1.2.19). Catalysed by rhamnulose-1-phosphate aldolase: rhaD (CE10_4569).
- 2-Dehydro-3-deoxy-L-rhamnonate => (S)-Lactaldehyde. 2-Dehydro-3-deoxy-L-rhamnonate <=> (S)-Lactaldehyde + Pyruvate (R02261, EC 4.1.2.53). Catalysed by 2-dehydro-3-deoxy-L-rhamnonate aldolase: rhmA (CE10_2625).
- D-Sorbitol <=> D-Fructose. D-Sorbitol + NAD+ <=> D-Fructose + NADH + H+ (R00875, EC 1.1.1.14). Catalysed by L-iditol 2-dehydrogenase: ydjJ (CE10_2054).
- alpha-D-Glucose <=> D-Fructose (R00878, EC 5.3.1.5). Catalysed by xylose isomerase: xylA (CE10_4119).
- D-Sorbitol => Sorbitol 6-phosphate. Protein N(pi)-phospho-L-histidine + D-Sorbitol <=> Protein histidine + Sorbitol 6-phosphate (R05820, EC 2.7.1.198). Catalysed by glucitol/sorbitol PTS system EIIA component: srlB (CE10_3127); glucitol/sorbitol PTS system EIIB component: srlE (CE10_3126); glucitol/sorbitol PTS system EIIC component: srlA (CE10_3125).
- Sorbitol 6-phosphate <=> Sorbose 1-phosphate. Sorbitol 6-phosphate + NADP+ <=> Sorbose 1-phosphate + NADPH + H+ (R03234, EC 1.1.1.-). Catalysed by L-sorbose 1-phosphate reductase: yggP (CE10_3372), CE10_4704.
- Sorbitol 6-phosphate <=> D-Fructose 6-phosphate. Sorbitol 6-phosphate + NAD+ <=> D-Fructose 6-phosphate + NADH + H+ (R07133, EC 1.1.1.140). Catalysed by sorbitol-6-phosphate 2-dehydrogenase: srlD (CE10_3128), CE10_4709.
- L-Fucose <=> L-Fuculose (R03163, EC 5.3.1.25, 5.3.1.3). Catalysed by L-fucose/D-arabinose isomerase: fucI (CE10_3229).
- L-Fuculose => L-Fuculose 1-phosphate. ATP + L-Fuculose <=> ADP + L-Fuculose 1-phosphate (R03241, EC 2.7.1.51). Catalysed by L-fuculokinase: fucK (CE10_3230).
- L-Fuculose 1-phosphate => (S)-Lactaldehyde + Glycerone phosphate. L-Fuculose 1-phosphate <=> Glycerone phosphate + (S)-Lactaldehyde (R02262, EC 4.1.2.17). Catalysed by L-fuculose-phosphate aldolase: fucA (CE10_3226).
- D-Allose => D-Allose 6-phosphate. ATP + D-Allose <=> ADP + D-Allose 6-phosphate (R03576, EC 2.7.1.55). Catalysed by allose kinase: alsK (CE10_4801).
- D-Allose 6-phosphate <=> D-Allulose 6-phosphate (R09030, EC 5.3.1.6). Catalysed by ribose 5-phosphate isomerase B: rpiB (CE10_4807).
- D-Allulose 6-phosphate <=> D-Fructose 6-phosphate (R09031, EC 5.1.3.-). Catalysed by D-allulose-6-phosphate 3-epimerase: alsE (CE10_4802).
- L-Sorbose => Sorbose 1-phosphate. Protein N(pi)-phospho-L-histidine + L-Sorbose <=> Protein histidine + Sorbose 1-phosphate (R04076, EC 2.7.1.206). Catalysed by sorbose PTS system EIIA component: CE10_4708; sorbose PTS system EIIB component: sorB (CE10_4707); sorbose PTS system EIIC component: CE10_4706; sorbose PTS system EIID component: CE10_4705.
- D-Mannitol 1-phosphate <=> D-Fructose 6-phosphate. D-Mannitol 1-phosphate + NAD+ <=> D-Fructose 6-phosphate + NADH + H+ (R00758, EC 1.1.1.17). Catalysed by mannitol-1-phosphate 5-dehydrogenase: mtlD (CE10_4156).
- D-Mannitol 1-phosphate <=> Mannitol. D-Mannitol 1-phosphate + H2O <=> Mannitol + Orthophosphate (R02167, EC 3.1.3.22). Catalysed by mannitol-1-/sugar-/sorbitol-6-phosphatase: yfbT (CE10_2675); mannitol-1-/sugar-/sorbitol-6-/2-deoxyglucose-6-phosphatase: yniC (CE10_2006).
- Mannitol => D-Mannitol 1-phosphate. Protein N(pi)-phospho-L-histidine + Mannitol <=> Protein histidine + D-Mannitol 1-phosphate (R02704, EC 2.7.1.197). Catalysed by mannitol PTS system EIIA component: cmtB (CE10_3374); mannitol PTS system EIICBA or EIICB component: cmtA (CE10_3373), mtlA (CE10_4155).

Compounds on the reference map, across all species
D-Fructose 6-phosphate; D-Fructose; GDP-mannose; Glycerone phosphate; D-Glyceraldehyde 3-phosphate; D-Mannose; (S)-Lactate; L-Sorbose; alpha-D-Glucose; D-Mannose 6-phosphate; GDP-L-fucose; D-Fructose 1,6-bisphosphate; Mannitol; (S)-Lactaldehyde; Mannan; L-Rhamnose; D-Glyceraldehyde; D-Mannose 1-phosphate; D-Mannitol 1-phosphate; beta-D-Fructose 2,6-bisphosphate; D-Sorbitol; L-Rhamnulose; GDP-D-mannuronate; L-Fucose; D-Fructose 1-phosphate; Sorbitol 6-phosphate; L-Fuculose 1-phosphate; L-Rhamnulose 1-phosphate; GDP-4-dehydro-6-deoxy-D-mannose; Fructan; D-Allose; L-Fuconate; L-Fuculose; (Alginate)n; L-Rhamnonate; L-Rhamnofuranose; 1,4-beta-D-Mannan; Sorbose 1-phosphate; D-Allose 6-phosphate; GDP-6-deoxy-D-talose; L-Fucose 1-phosphate; L-Rhamnono-1,4-lactone; GDP-6-deoxy-D-mannose; beta-D-Fructose 2-phosphate; 2-Dehydro-3-deoxy-L-fuconate; 2-Dehydro-3-deoxy-L-rhamnonate; (beta-D-Mannuronate)n; Oligouronide with 4-deoxy-alpha-L-erythro-hex-4-enopyranuronosyl group; ADP-mannose; 2-(alpha-D-Mannosyl)-3-phosphoglycerate; 2-O-(alpha-D-Mannosyl)-D-glycerate; L-Fucono-1,5-lactone; D-Allulose 6-phosphate; 2,4-Diketo-3-deoxy-L-fuconate; beta-L-Fucopyranose

Modules complete in this genome
- GDP-L-Fuc biosynthesis, GDP-Man => GDP-L-Fuc (M01016)
- GDP-Man biosynthesis, Fru-6P => GDP-Man (M01000)

Related pathways
- Glycolysis / Gluconeogenesis; Galactose metabolism; Ascorbate and aldarate metabolism; Amino sugar and nucleotide sugar metabolism; Pyruvate metabolism
